Degradation of aromatic compounds - Belliella baltica
KEGG pathway bbd01220
Organism: Belliella baltica (Prokaryotes > Bacteria > Bacteroidota > Belliella)
Genes are placed on KEGG's reference pathway by orthology. The organism may not use every step.
Class: Pathway map

Reactions:
- 2-Carboxy-2,5-dihydro-5-oxofuran-2-acetate => 2-Oxo-2,3-dihydrofuran-5-acetate. 2-Carboxy-2,5-dihydro-5-oxofuran-2-acetate <=> 2-Oxo-2,3-dihydrofuran-5-acetate + CO2 (R03470, EC 4.1.1.44). Catalysed by 4-carboxymuconolactone decarboxylase: Belba_2568.
- epsilon-Caprolactone => 6-Hydroxyhexanoic acid. epsilon-Caprolactone + H2O <=> 6-Hydroxyhexanoic acid (R03751, EC 3.1.1.17). Catalysed by gluconolactonase: Belba_2682.
- 6-Hydroxyhexanoic acid => Adipate semialdehyde. 6-Hydroxyhexanoic acid + NADP+ <=> Adipate semialdehyde + NADPH + H+ (R05231, EC 1.1.1.2). Catalysed by alcohol dehydrogenase (NADP+): Belba_2903.
